Heme synthesis in Streptococcus mutans TCI 92
Subsystem of AGORA2 Streptococcus mutans TCI 92, a genome-scale metabolic model of Streptococcus mutans TCI 92, version 2.01. It holds 7 reactions and 2 genes.

- Fe2+ + Protoporphyrin => 2 H+ + Protoheme in the cytosol. Ferrochelatase, Cytosol, encoded by K5K_RS0109340.
- L-Glutamate 1-semialdehyde <=> 5-Amino-4-oxopentanoate in the cytosol. glutamate-1-semialdehyde aminotransferase (EC 5.4.3.8), no gene assigned.
- 2 5-Amino-4-oxopentanoate => 2 H2O + H+ + Porphobilinogen in the cytosol. Porphobilinogen Synthase (EC 4.2.1.24), no gene assigned.
- H2O + 4 Porphobilinogen => Hydroxymethylbilane + 4 Ammonium in the cytosol. Hydroxymethylbilane Synthase (EC 2.5.1.61, 4.3.1.8), no gene assigned.
- Hydroxymethylbilane => H2O + Uroporphyrinogen III in the cytosol. Uroporphyrinogen-Iii Synthase (EC 4.2.1.75), no gene assigned.
- 4 H+ + Uroporphyrinogen III => 4 CO2 + Coproporphyrinogen III in the cytosol. Uroporphyrinogen Decarboxylase (Uroporphyrinogen Iii) (EC 4.1.1.37), no gene assigned.
- Coproporphyrinogen III + 2 H+ + O2 => 2 CO2 + 2 H2O + Protoporphyrinogen IX in the cytosol. Coproporphyrinogen Oxidase (O2 Required) (EC 1.3.3.3), encoded by K5K_RS0106385.

Genes: K5K_RS0106385, K5K_RS0109340